Amino acids and related molecules in Bacillus subtilis subsp. subtilis str. 168
Subsystem of iBsu1147 (felipeg210303/GEMcompare), a genome-scale metabolic model of Bacillus subtilis subsp. subtilis str. 168. It holds 10 reactions and 7 genes.
The model file names no subsystems; reactions are grouped by the subsystem or pathway that their identifiers have in BiGG, VMH, KEGG or MetaCyc, so a group may be only a fragment of its pathway.

reaction | equation | compartment | EC | gene rule | PMID
ATPL arginine N phosphotransferase | L-Arginine + ATP => ADP + L-Arginine phosphate + H+ | cytosol | 2.7.3.3 | - | -
Peptide deformylase (EC 3.5.1.88) | N-Formyl-L-methionine + H2O <=> Formate + L-Methionine | cytosol | 3.5.1.88 | defA [BSU15720] or defB [BSU14560] | -
L amino acid ligase  Gly Met | ATP + Glycine + L-Methionine => ADP + Gly-Met + H+ + Orthophosphate | cytosol | - | - | -
Peptide methionine sulfoxide reductase msrB (EC 1.8.4.12) | L-methionine R-oxide + Reduced thioredoxin <=> H2O + L-Methionine + Oxidized thioredoxin | cytosol | 1.8.4.12 | msrB [BSU21680] | -
Imidazolonepropionase (EC 3.5.2.7) | 4-Imidazolone-5-propanoate + H2O => N-Formimino-L-glutamate | cytosol | 3.5.2.7 | hutI [BSU39370] | -
Phosphoserine phosphatase rsbX (EC 3.1.3.3) | H2O + D-O-Phosphoserine => H+ + Orthophosphate + D-Serine | cytosol | 3.1.3.3 | rsbX [BSU04740] | -
5 deoxyribos 5 ylhomocysteinase | H2O + S-Ribosyl-L-homocysteine <=> L-Homocysteine + D-Ribose | cytosol | 4.4.1.21 | - | -
Dihydroxy-acid dehydratase (EC 4.2.1.9) | 2,3-Dihydroxy-3-methylpentanoate => (3R)-3-Methyl-2-oxopentanoic acid + H2O | cytosol | 4.2.1.9 | ilvD [BSU21870] | -
L amino acid ligase  gly gln | ATP + L-Glutamine + Glycine => ADP + Gly-Gln + H+ + Orthophosphate | cytosol | - | - | -
spermine/spermidine acetyltransferase | 2 Acetyl-CoA + Spermine => N1,N12-Diacetylspermine + 2 CoA + 2 H+ | cytosol | - | bltD [BSU26600] | -

Genes: defA, defB, hutI, rsbX, ilvD, msrB, bltD